SRR9275106.asm1 (Gibbons-Lab/2021_microbiome_course_data): Glycolysis / Gluconeogenesis
Organism: an organism or community that the file does not name
25 reactions and 28 genes.
The model file names no subsystems; reactions are grouped by the subsystem or pathway that their identifiers have in BiGG, VMH, KEGG or MetaCyc, so a group may be only a fragment of its pathway.

reaction | equation | compartment | EC | gene rule | PMID
Alcohol dehydrogenase (ethanol, NADP) | Ethanol + NADP+ <=> Acetaldehyde + H+ + NADPH | cytosol | 1.1.1.1, 1.1.1.184, 1.1.1.2, 1.1.1.21, 1.1.1.71 | k141_67_97 or k141_69_42 | -
Enolase | D-Glycerate 2-phosphate <=> H2O + Phosphoenolpyruvate | cytosol | 4.2.1.11 | k141_51_188 | -
Pyruvate kinase | ADP + H+ + Phosphoenolpyruvate => ATP + Pyruvate | cytosol | 2.7.1.40 | k141_51_155 | -
L-lactate dehydrogenase | L-Lactate + NAD+ <=> H+ + NADH + Pyruvate | cytosol | 1.1.1.27 | k141_63_96 | -
Pyruvate dehydrogenase | CoA + NAD+ + Pyruvate => Acetyl-CoA + CO2 + NADH | cytosol | 1.2.1.51, 1.2.4.1, 1.8.1.4, 2.3.1.12 | k141_59_221 | -
Phosphoenolpyruvate synthase | ATP + H2O + Pyruvate => AMP + 2 H+ + Phosphoenolpyruvate + Phosphate | cytosol | 2.7.9.2 | k141_23_6 | -
Fructose-bisphosphate aldolase | D-Fructose 1,6-bisphosphate <=> Dihydroxyacetone phosphate + Glyceraldehyde 3-phosphate | cytosol | 4.1.2.13 | k141_9_83 | -
Triose-phosphate isomerase | Dihydroxyacetone phosphate <=> Glyceraldehyde 3-phosphate | cytosol | 5.3.1.1 | k141_59_82 or k141_59_83 | -
Glyceraldehyde-3-phosphate dehydrogenase | Glyceraldehyde 3-phosphate + NAD+ + Phosphate <=> 3-Phospho-D-glyceroyl phosphate + H+ + NADH | cytosol | 1.2.1.12, 1.2.1.59 | k141_63_133 | -
Glyceraldehyde-3-phosphate dehydrogenase (NAD(P)+) (phosphorylating) | 3-Phospho-D-glyceroyl phosphate + H+ + NADPH => Glyceraldehyde 3-phosphate + NADP+ + Phosphate | cytosol | 1.2.1.13, 1.2.1.59 | k141_63_133 | -
Phosphoglycerate kinase | 3-Phospho-D-glycerate + ATP <=> 3-Phospho-D-glyceroyl phosphate + ADP | cytosol | 2.7.2.3 | k141_59_83 | -
Fructose-bisphosphatase | D-Fructose 1,6-bisphosphate + H2O => D-Fructose 6-phosphate + Phosphate | cytosol | 3.1.3.11 | k141_63_221 or k141_69_7 | -
Glucose 6 phosphate isomerase | Beta D glucose 6 phosphate <=> D-Fructose 6-phosphate | cytosol | 5.3.1.9 | k141_65_61 | -
Glucose-6-phosphate isomerase | D-Glucose 6-phosphate <=> D-Fructose 6-phosphate | cytosol | 5.3.1.9 | k141_65_61 | -
Glucose-6-phosphateisomerase,glycosome | Alpha-D-glucose 6 phosphate <=> D-Fructose 6-phosphate | cytosol | - | k141_65_61 | -
Glucose-1-phosphatase | D-Glucose 1-phosphate + H2O => D-Glucose + Phosphate | cytosol | 3.1.3.10 | k141_59_184 or k141_63_221 | -
GalMr_2 | Alpha D-glucose <=> D-Glucose | cytosol | - | - | -
Hexokinase (D-glucose:ATP) | ATP + D-Glucose => ADP + D-Glucose 6-phosphate + H+ | cytosol | 2.7.1.1, 2.7.1.2 | k141_56_8 or k141_59_234 or k141_63_117 or k141_70_38 or k141_70_40 | -
Glucose-6-phosphate phosphatase | D-Glucose 6-phosphate + H2O => D-Glucose + Phosphate | cytosol | 3.1.3.58, 3.1.3.9 | k141_59_184 or k141_59_234 or k141_69_100 | -
Glucose-1-phosphatase | D-Glucose 1-phosphate + H2O => D-Glucose + Phosphate | periplasm | 3.1.3.10 | k141_53_39 | -
Glycine-cleavage complex | Dihydrolipolprotein H2S2X + NAD+ => H+ + Lipoylprotein S2X + NADH | cytosol | 1.8.1.4 | k141_59_221 or k141_70_18 | -
Glucose-1-phosphate adenylyltransferase | ATP + D-Glucose 1-phosphate + H+ => ADPglucose + Diphosphate | cytosol | 2.7.7.27 | k141_51_115 | -
Phosphoglycerate mutase | D-Glycerate 2-phosphate <=> 3-Phospho-D-glycerate | cytosol | 5.4.2.1, 5.4.2.11, 5.4.2.12 | k141_51_134 or k141_65_206 | -
1,4-alpha-glucan branching enzyme (glycogen -> bglycogen) | Glycogen C6H10O5 => Branching glycogen | cytosol | 2.4.1.18 | k141_51_166 | -
Glycogen debranching enzyme (bglycogen -> glycogen) | Branching glycogen => Glycogen C6H10O5 | cytosol | 2.4.1.18 | k141_51_150 | -